Pathway: Fatty acid metabolism - Avibacterium paragallinarum
KEGG pathway apag01212
Organism: Avibacterium paragallinarum (Prokaryotes > Bacteria > other Gammaproteobacteria > Avibacterium)
Projected from a reference pathway through KEGG orthologs, so not all of it need apply to this organism.
Class: Pathway map

## Fatty acid biosynthesis, elongation (module M00083, complete in this genome)
(1) Acetyl-[acyl-carrier protein] + Malonyl-[acyl-carrier protein] => Acetoacetyl-[acp]. Acetyl-[acyl-carrier protein] + Malonyl-[acyl-carrier protein] <=> Acetoacetyl-[acp] + CO2 + Acyl-carrier protein (R04355, EC 2.3.1.41). Catalysed by 3-oxoacyl-[acyl-carrier-protein] synthase I: EIA51_04415.
(2) Acetoacetyl-[acp] => (3R)-3-Hydroxybutanoyl-[acyl-carrier protein]. (3R)-3-Hydroxybutanoyl-[acyl-carrier protein] + NADP+ <=> Acetoacetyl-[acp] + NADPH + H+ (R04533, EC 1.1.1.100). Catalysed by 3-oxoacyl-[acyl-carrier protein] reductase: fabG (EIA51_03095).
(3) (3R)-3-Hydroxybutanoyl-[acyl-carrier protein] => But-2-enoyl-[acyl-carrier protein]. (3R)-3-Hydroxybutanoyl-[acyl-carrier protein] <=> But-2-enoyl-[acyl-carrier protein] + H2O (R04428, EC 4.2.1.59). Catalysed by 3-hydroxyacyl-[acyl-carrier protein] dehydratase / trans-2-decenoyl-[acyl-carrier protein] isomerase: EIA51_06365; 3-hydroxyacyl-[acyl-carrier-protein] dehydratase: fabZ (EIA51_08680).
(4) But-2-enoyl-[acyl-carrier protein] => Butyryl-[acp]. Butyryl-[acp] + NAD+ <=> But-2-enoyl-[acyl-carrier protein] + NADH + H+ (R04429, EC 1.3.1.9). Catalysed by enoyl-[acyl-carrier protein] reductase I: EIA51_04925. Alternatively: Butyryl-[acp] + NADP+ <=> But-2-enoyl-[acyl-carrier protein] + NADPH + H+ (R04430, EC 1.3.1.10). Catalysed by enoyl-[acyl-carrier protein] reductase I: EIA51_04925.
(5) Butyryl-[acp] + Malonyl-[acyl-carrier protein] => 3-Oxohexanoyl-[acp]. Butyryl-[acp] + Malonyl-[acyl-carrier protein] <=> 3-Oxohexanoyl-[acp] + CO2 + Acyl-carrier protein (R04952, EC 2.3.1.41). Catalysed by 3-oxoacyl-[acyl-carrier-protein] synthase I: EIA51_04415.
(6) 3-Oxohexanoyl-[acp] => (3R)-3-Hydroxyhexanoyl-[acyl-carrier protein]. (3R)-3-Hydroxyhexanoyl-[acyl-carrier protein] + NADP+ <=> 3-Oxohexanoyl-[acp] + NADPH + H+ (R04953, EC 1.1.1.100). Catalysed by 3-oxoacyl-[acyl-carrier protein] reductase: fabG.
(7) (3R)-3-Hydroxyhexanoyl-[acyl-carrier protein] => trans-Hex-2-enoyl-[acp]. (3R)-3-Hydroxyhexanoyl-[acyl-carrier protein] <=> trans-Hex-2-enoyl-[acp] + H2O (R04954, EC 4.2.1.59). Catalysed by 3-hydroxyacyl-[acyl-carrier protein] dehydratase / trans-2-decenoyl-[acyl-carrier protein] isomerase: EIA51_06365; 3-hydroxyacyl-[acyl-carrier-protein] dehydratase: fabZ.
(8) trans-Hex-2-enoyl-[acp] => Hexanoyl-[acp]. Hexanoyl-[acp] + NAD+ <=> trans-Hex-2-enoyl-[acp] + NADH + H+ (R04955, EC 1.3.1.9). Catalysed by enoyl-[acyl-carrier protein] reductase I: EIA51_04925. Alternatively: Hexanoyl-[acp] + NADP+ <=> trans-Hex-2-enoyl-[acp] + NADPH + H+ (R04956, EC 1.3.1.10). Catalysed by enoyl-[acyl-carrier protein] reductase I: EIA51_04925.
(9) Hexanoyl-[acp] + Malonyl-[acyl-carrier protein] => 3-Oxooctanoyl-[acp]. Hexanoyl-[acp] + Malonyl-[acyl-carrier protein] <=> 3-Oxooctanoyl-[acp] + CO2 + Acyl-carrier protein (R04957, EC 2.3.1.41). Catalysed by 3-oxoacyl-[acyl-carrier-protein] synthase I: EIA51_04415.
(10) 3-Oxooctanoyl-[acp] => (3R)-3-Hydroxyoctanoyl-[acyl-carrier protein]. (3R)-3-Hydroxyoctanoyl-[acyl-carrier protein] + NADP+ <=> 3-Oxooctanoyl-[acp] + NADPH + H+ (R04536, EC 1.1.1.100). Catalysed by 3-oxoacyl-[acyl-carrier protein] reductase: fabG.
(11) (3R)-3-Hydroxyoctanoyl-[acyl-carrier protein] => trans-Oct-2-enoyl-[acp]. (3R)-3-Hydroxyoctanoyl-[acyl-carrier protein] <=> trans-Oct-2-enoyl-[acp] + H2O (R04537, EC 4.2.1.59). Catalysed by 3-hydroxyacyl-[acyl-carrier protein] dehydratase / trans-2-decenoyl-[acyl-carrier protein] isomerase: EIA51_06365; 3-hydroxyacyl-[acyl-carrier-protein] dehydratase: fabZ.
(12) trans-Oct-2-enoyl-[acp] => Octanoyl-[acp]. Octanoyl-[acp] + NAD+ <=> trans-Oct-2-enoyl-[acp] + NADH + H+ (R04958, EC 1.3.1.9). Catalysed by enoyl-[acyl-carrier protein] reductase I: EIA51_04925. Alternatively: Octanoyl-[acp] + NADP+ <=> trans-Oct-2-enoyl-[acp] + NADPH + H+ (R04959, EC 1.3.1.10). Catalysed by enoyl-[acyl-carrier protein] reductase I: EIA51_04925.
(13) Octanoyl-[acp] + Malonyl-[acyl-carrier protein] => 3-Oxodecanoyl-[acp]. Octanoyl-[acp] + Malonyl-[acyl-carrier protein] <=> 3-Oxodecanoyl-[acp] + CO2 + Acyl-carrier protein (R04960, EC 2.3.1.41). Catalysed by 3-oxoacyl-[acyl-carrier-protein] synthase I: EIA51_04415.
(14) 3-Oxodecanoyl-[acp] => (3R)-3-Hydroxydecanoyl-[acyl-carrier protein]. (3R)-3-Hydroxydecanoyl-[acyl-carrier protein] + NADP+ <=> 3-Oxodecanoyl-[acp] + NADPH (R04534, EC 1.1.1.100). Catalysed by 3-oxoacyl-[acyl-carrier protein] reductase: fabG.
(15) (3R)-3-Hydroxydecanoyl-[acyl-carrier protein] => trans-Dec-2-enoyl-[acp]. (3R)-3-Hydroxydecanoyl-[acyl-carrier protein] <=> trans-Dec-2-enoyl-[acp] + H2O (R04535, EC 4.2.1.59). Catalysed by 3-hydroxyacyl-[acyl-carrier protein] dehydratase / trans-2-decenoyl-[acyl-carrier protein] isomerase: EIA51_06365; 3-hydroxyacyl-[acyl-carrier-protein] dehydratase: fabZ.
(16) trans-Dec-2-enoyl-[acp] => Decanoyl-[acp]. Decanoyl-[acp] + NAD+ <=> trans-Dec-2-enoyl-[acp] + NADH + H+ (R04961, EC 1.3.1.9). Catalysed by enoyl-[acyl-carrier protein] reductase I: EIA51_04925. Alternatively: Decanoyl-[acp] + NADP+ <=> trans-Dec-2-enoyl-[acp] + NADPH + H+ (R04962, EC 1.3.1.10). Catalysed by enoyl-[acyl-carrier protein] reductase I: EIA51_04925.
(17) Decanoyl-[acp] + Malonyl-[acyl-carrier protein] => 3-Oxododecanoyl-[acp]. Decanoyl-[acp] + Malonyl-[acyl-carrier protein] <=> 3-Oxododecanoyl-[acp] + CO2 + Acyl-carrier protein (R04963, EC 2.3.1.41). Catalysed by 3-oxoacyl-[acyl-carrier-protein] synthase I: EIA51_04415.
(18) 3-Oxododecanoyl-[acp] => (3R)-3-Hydroxydodecanoyl-[acyl-carrier protein]. (3R)-3-Hydroxydodecanoyl-[acyl-carrier protein] + NADP+ <=> 3-Oxododecanoyl-[acp] + NADPH + H+ (R04964, EC 1.1.1.100). Catalysed by 3-oxoacyl-[acyl-carrier protein] reductase: fabG.
(19) (3R)-3-Hydroxydodecanoyl-[acyl-carrier protein] => trans-Dodec-2-enoyl-[acp]. (3R)-3-Hydroxydodecanoyl-[acyl-carrier protein] <=> trans-Dodec-2-enoyl-[acp] + H2O (R04965, EC 4.2.1.59). Catalysed by 3-hydroxyacyl-[acyl-carrier protein] dehydratase / trans-2-decenoyl-[acyl-carrier protein] isomerase: EIA51_06365; 3-hydroxyacyl-[acyl-carrier-protein] dehydratase: fabZ.
(20) trans-Dodec-2-enoyl-[acp] => Dodecanoyl-[acyl-carrier protein]. Dodecanoyl-[acyl-carrier protein] + NAD+ <=> trans-Dodec-2-enoyl-[acp] + NADH + H+ (R04724, EC 1.3.1.9). Catalysed by enoyl-[acyl-carrier protein] reductase I: EIA51_04925. Alternatively: Dodecanoyl-[acyl-carrier protein] + NADP+ <=> trans-Dodec-2-enoyl-[acp] + NADPH + H+ (R04725, EC 1.3.1.10). Catalysed by enoyl-[acyl-carrier protein] reductase I: EIA51_04925.
(21) Dodecanoyl-[acyl-carrier protein] + Malonyl-[acyl-carrier protein] => 3-Oxotetradecanoyl-[acp]. Dodecanoyl-[acyl-carrier protein] + Malonyl-[acyl-carrier protein] <=> 3-Oxotetradecanoyl-[acp] + CO2 + Acyl-carrier protein (R04726, EC 2.3.1.41). Catalysed by 3-oxoacyl-[acyl-carrier-protein] synthase I: EIA51_04415.
(22) 3-Oxotetradecanoyl-[acp] => (3R)-3-Hydroxytetradecanoyl-[acyl-carrier protein]. (3R)-3-Hydroxytetradecanoyl-[acyl-carrier protein] + NADP+ <=> 3-Oxotetradecanoyl-[acp] + NADPH + H+ (R04566, EC 1.1.1.100). Catalysed by 3-oxoacyl-[acyl-carrier protein] reductase: fabG.
(23) (3R)-3-Hydroxytetradecanoyl-[acyl-carrier protein] => trans-Tetradec-2-enoyl-[acp]. (3R)-3-Hydroxytetradecanoyl-[acyl-carrier protein] <=> trans-Tetradec-2-enoyl-[acp] + H2O (R04568, EC 4.2.1.59). Catalysed by 3-hydroxyacyl-[acyl-carrier protein] dehydratase / trans-2-decenoyl-[acyl-carrier protein] isomerase: EIA51_06365; 3-hydroxyacyl-[acyl-carrier-protein] dehydratase: fabZ.
(24) trans-Tetradec-2-enoyl-[acp] => Tetradecanoyl-[acp]. Tetradecanoyl-[acp] + NAD+ <=> trans-Tetradec-2-enoyl-[acp] + NADH + H+ (R04966, EC 1.3.1.9). Catalysed by enoyl-[acyl-carrier protein] reductase I: EIA51_04925. Alternatively: Tetradecanoyl-[acp] + NADP+ <=> trans-Tetradec-2-enoyl-[acp] + NADPH + H+ (R04967, EC 1.3.1.10). Catalysed by enoyl-[acyl-carrier protein] reductase I: EIA51_04925.
(25) Tetradecanoyl-[acp] + Malonyl-[acyl-carrier protein] => 3-Oxohexadecanoyl-[acp]. Tetradecanoyl-[acp] + Malonyl-[acyl-carrier protein] <=> 3-Oxohexadecanoyl-[acp] + CO2 + Acyl-carrier protein (R04968, EC 2.3.1.41). Catalysed by 3-oxoacyl-[acyl-carrier-protein] synthase I: EIA51_04415.
(26) 3-Oxohexadecanoyl-[acp] => (3R)-3-Hydroxypalmitoyl-[acyl-carrier protein]. (3R)-3-Hydroxypalmitoyl-[acyl-carrier protein] + NADP+ <=> 3-Oxohexadecanoyl-[acp] + NADPH + H+ (R04543, EC 1.1.1.100). Catalysed by 3-oxoacyl-[acyl-carrier protein] reductase: fabG.
(27) (3R)-3-Hydroxypalmitoyl-[acyl-carrier protein] => trans-Hexadec-2-enoyl-[acp]. (3R)-3-Hydroxypalmitoyl-[acyl-carrier protein] <=> trans-Hexadec-2-enoyl-[acp] + H2O (R04544, EC 4.2.1.59). Catalysed by 3-hydroxyacyl-[acyl-carrier protein] dehydratase / trans-2-decenoyl-[acyl-carrier protein] isomerase: EIA51_06365; 3-hydroxyacyl-[acyl-carrier-protein] dehydratase: fabZ.
(28) trans-Hexadec-2-enoyl-[acp] => Hexadecanoyl-[acp]. Hexadecanoyl-[acp] + NAD+ <=> trans-Hexadec-2-enoyl-[acp] + NADH + H+ (R04969, EC 1.3.1.9). Catalysed by enoyl-[acyl-carrier protein] reductase I: EIA51_04925. Alternatively: Hexadecanoyl-[acp] + NADP+ <=> trans-Hexadec-2-enoyl-[acp] + NADPH + H+ (R04970, EC 1.3.1.10). Catalysed by enoyl-[acyl-carrier protein] reductase I: EIA51_04925.

## Fatty acid biosynthesis, initiation (module M00082, partly present)
(1) Acetyl-CoA => Malonyl-CoA. ATP + Acetyl-CoA + HCO3- <=> ADP + Orthophosphate + Malonyl-CoA (R00742, EC 6.4.1.2). Catalysed by acetyl-CoA carboxylase, biotin carboxylase subunit: accC (EIA51_11080); acetyl-CoA carboxylase carboxyl transferase subunit beta: accD (EIA51_06420); acetyl-CoA carboxylase biotin carboxyl carrier protein: EIA51_11085.
(2) Malonyl-CoA => Malonyl-[acyl-carrier protein]. Malonyl-CoA + Acyl-carrier protein <=> CoA + Malonyl-[acyl-carrier protein] (R01626, EC 2.3.1.39). Catalysed by [acyl-carrier-protein] S-malonyltransferase: fabD (EIA51_03100).
(3) From the substrate of step 1: Acetyl-CoA => Acetyl-[acyl-carrier protein]. Reaction R01624. No gene is listed for this step.
(4) Acetyl-[acyl-carrier protein] + Malonyl-[acyl-carrier protein] => Acetoacetyl-[acp]. Reaction R04355 (EIA51_04415), as in step 1 of module M00083.
Alternative to steps 3-4: Acetyl-CoA + Malonyl-[acyl-carrier protein] => Acetoacetyl-[acp]. Acetyl-CoA + Malonyl-[acyl-carrier protein] <=> Acetoacetyl-[acp] + CoA + CO2 (R10707, EC 2.3.1.180). Catalysed by 3-oxoacyl-[acyl-carrier-protein] synthase III: EIA51_03105.

## Further reactions
Hexadecanoic acid => Palmitoyl-CoA. ATP + Hexadecanoic acid + CoA <=> AMP + Palmitoyl-CoA + Diphosphate (R01280, EC 6.2.1.3). Catalysed by long-chain-fatty-acid---CoA ligase: fadD (EIA51_06565), EIA51_09740.
Hexadecanoyl-[acp] => 3-Oxostearoyl-[acp]. Hexadecanoyl-[acp] + Malonyl-[acyl-carrier protein] <=> 3-Oxostearoyl-[acp] + Acyl-carrier protein + CO2 (R07762, EC 2.3.1.41). Catalysed by 3-oxoacyl-[acyl-carrier-protein] synthase I: EIA51_04415.
3-Oxostearoyl-[acp] => (3R)-3-Hydroxyoctadecanoyl-[acyl-carrier protein]. 3-Oxostearoyl-[acp] + NADPH + H+ <=> (3R)-3-Hydroxyoctadecanoyl-[acyl-carrier protein] + NADP+ (R07763, EC 1.1.1.100). Catalysed by 3-oxoacyl-[acyl-carrier protein] reductase: fabG.
(3R)-3-Hydroxyoctadecanoyl-[acyl-carrier protein] => (2E)-Octadecenoyl-[acp]. (3R)-3-Hydroxyoctadecanoyl-[acyl-carrier protein] <=> (2E)-Octadecenoyl-[acp] + H2O (R07764, EC 2.3.1.-, 4.2.1.-). Catalysed by 3-hydroxyacyl-[acyl-carrier-protein] dehydratase: fabZ.
(2E)-Octadecenoyl-[acp] => Octadecanoyl-[acyl-carrier protein]. (2E)-Octadecenoyl-[acp] + NADH + H+ <=> Octadecanoyl-[acyl-carrier protein] + NAD+ (R07765, EC 1.3.1.9). Catalysed by enoyl-[acyl-carrier protein] reductase I: EIA51_04925.

## Modules complete in this genome
beta-Oxidation, acyl-CoA synthesis (M00086)
Fatty acid biosynthesis, elongation (M00083)
